Alanine, aspartate and glutamate metabolism in Limosilactobacillus mucosae
Subsystem of Limosilactobacillus_mucosae_MAG_01__testmultiplegenomes.RAST.fbamodel (TheMEMOLab/SalmonMicrobialGenomeAtlas_SMGA), a genome-scale metabolic model of Limosilactobacillus mucosae. It holds 6 reactions and 7 genes.
The model file names no subsystems; reactions are grouped by the subsystem or pathway that their identifiers have in BiGG, VMH, KEGG or MetaCyc, so a group may be only a fragment of its pathway.

reaction | equation | compartment | EC | gene rule | PMID
L-Aspartate:ammonia ligase (AMP-forming) | ATP + NH3 + L-Aspartate -> PPi + AMP + 2 H+ + L-Asparagine | cytosol_0 | 6.3.1.1, 6.3.5.4 | Limosilactobacillus_mucosae_MAG_01__testmultiplegenomes.RAST.CDS.318 | -
Succinate-semialdehyde:NAD+ oxidoreductase | H2O + NAD + 4-Oxobutanoate -> NADH + Succinate + 2 H+ | cytosol_0 | 1.2.1.16, 1.2.1.24 | Limosilactobacillus_mucosae_MAG_01__testmultiplegenomes.RAST.CDS.308 | -
L-Aspartate:2-oxoglutarate aminotransferase | 2-Oxoglutarate + L-Aspartate <-> L-Glutamate + Oxaloacetate | cytosol_0 | 2.6.1.1 | Limosilactobacillus_mucosae_MAG_01__testmultiplegenomes.RAST.CDS.381 or Limosilactobacillus_mucosae_MAG_01__testmultiplegenomes.RAST.CDS.186 | -
L glutamine D fructose 6 phosphate isomerase deaminating | L-Glutamine + D-fructose-6-phosphate <-> L-Glutamate + D-Glucosamine phosphate | cytosol_0 | 2.6.1.16 | Limosilactobacillus_mucosae_MAG_01__testmultiplegenomes.RAST.CDS.709 | -
L-Glutamate:ammonia ligase (ADP-forming) | ATP + NH3 + L-Glutamate -> ADP + Phosphate + L-Glutamine + H+ | cytosol_0 | 6.3.1.2 | Limosilactobacillus_mucosae_MAG_01__testmultiplegenomes.RAST.CDS.646 | -
L-Aspartate ammonia-lyase | L-Aspartate <-> NH3 + Fumarate | cytosol_0 | 3.5.1.38, 4.3.1.1 | Limosilactobacillus_mucosae_MAG_01__testmultiplegenomes.RAST.CDS.10 | -

Genes: Limosilactobacillus_mucosae_MAG_01__testmultiplegenomes.RAST.CDS.318, Limosilactobacillus_mucosae_MAG_01__testmultiplegenomes.RAST.CDS.709, Limosilactobacillus_mucosae_MAG_01__testmultiplegenomes.RAST.CDS.308, Limosilactobacillus_mucosae_MAG_01__testmultiplegenomes.RAST.CDS.646, Limosilactobacillus_mucosae_MAG_01__testmultiplegenomes.RAST.CDS.381, Limosilactobacillus_mucosae_MAG_01__testmultiplegenomes.RAST.CDS.186, Limosilactobacillus_mucosae_MAG_01__testmultiplegenomes.RAST.CDS.10